panAcinetobacter (opencobra/cobratoolbox): Glycolysis/gluconeogenesis
Organism: an organism or community that the file does not name
31 reactions and 37 genes.

1. alcohol dehydrogenase (ethanol) (ALCD2x), EC 1.1.1.1, 1.1.1.71
   Ethanol + NAD+ <-> Acetaldehyde + H+ + NADH  (cytosol)
   Genes: (g.1744.peg.2509 or g.1744.peg.3041 or g.1744.peg.1190 or g.1744.peg.1900) or (g.1744.peg.1190 or g.1744.peg.1900 or g.1744.peg.3041 or g.1744.peg.2509)

2. Aldehyde Dehydrogenase (Acetaldehyde, NAD) (ALDD2x), EC 1.2.1.3, 1.2.1.5
   Acetaldehyde + H2O + NAD+ -> Acetate + 2 H+ + NADH  (cytosol)
   Genes: g.1744.peg.1649 or g.1744.peg.706 or g.1744.peg.1403 or g.1744.peg.16 or g.1744.peg.1796

3. Acetyl Coenzyme A Synthetase (ACS), EC 6.2.1.1
   Acetate + ATP + CoA -> Acetyl-CoA + AMP + Diphosphate  (cytosol)
   Genes: 480119.5.peg.839

4. pyruvate dehydrogenase (dihydrolipoamide) reversible (PDHbr), EC 2.3.1.12, 2.3.1.168
   S-Acetyldihydrolipoamide + CoA <-> Acetyl-CoA + dihydrolipoamide  (cytosol)
   Genes: g.1744.peg.2396 or g.1744.peg.254

5. pyruvate dehydrogenase (dihydrolipoamide dehydrogenase) (PDHc)
   dihydrolipoamide + NAD+ -> H+ + lipoamide + NADH  (cytosol)
   Genes: g.1744.peg.2801 or g.1744.peg.2927 or g.1744.peg.392

6. pyruvate dehydrogenase (lipoamide) (PDHa), EC 1.2.4.1
   H+ + lipoamide + Pyruvate -> S-Acetyldihydrolipoamide + CO2  (cytosol)

7. Thiamin diphosphate carboxylase (THMPPC)
   Acetaldehyde + Thiamine diphosphate <-> Hydroxy ethyl Thiamin diphosphate  (cytosol)
   Genes: g.1744.peg.1169 or g.1744.peg.1169

8. aldehyde dehydrogenase D glyceraldehyde NAD (ALDD8x)
   D-Glyceraldehyde + H2O + NAD+ -> D-glycerate + 2 H+ + NADH  (cytosol)
   Genes: 575587.3.peg.829

9. Enolase (ENO), EC 4.2.1.11
   D-Glycerate 2-phosphate <-> H2O + Phosphoenolpyruvate  (cytosol)
   Genes: 480119.5.peg.2155

10. Pyruvate Kinase (PYK), EC 2.7.1.40
   ADP + H+ + Phosphoenolpyruvate -> ATP + Pyruvate  (cytosol)

11. L-Lactate Dehydrogenase (LDH_L), EC 1.1.1.27
   L-lactate + NAD+ <-> H+ + NADH + Pyruvate  (cytosol)
   Genes: g.1744.peg.260 or g.1744.peg.260

12. phosphoenolpyruvate synthase (PPS), EC 2.7.9.2
   ATP + H2O + Pyruvate -> AMP + 2 H+ + Phosphoenolpyruvate + phosphate  (cytosol)
   Genes: g.1744.peg.1239

13. fructose-1-phosphate kinase (FRUK), EC 2.7.1.56
   ATP + D-Fructose 1-phosphate -> ADP + D-Fructose 1,6-bisphosphate + H+  (cytosol)
   Genes: 480119.5.peg.2208

14. Fructose-Bisphosphate Aldolase (FBA), EC 4.1.2.13
   D-Fructose 1,6-bisphosphate <-> Dihydroxyacetone phosphate + Glyceraldehyde 3-phosphate  (cytosol)
   Genes: 480119.5.peg.1740

15. Triose-Phosphate Isomerase (TPI), EC 5.3.1.1
   Dihydroxyacetone phosphate <-> Glyceraldehyde 3-phosphate  (cytosol)
   Genes: 480119.5.peg.408

16. Glyceraldehyde-3-Phosphate Dehydrogenase (GAPD), EC 1.2.1.12, 1.2.1.59
   Glyceraldehyde 3-phosphate + NAD+ + phosphate <-> 3-Phospho-D-glyceroyl phosphate + H+ + NADH  (cytosol)
   Genes: 480119.5.peg.1279 or 480119.5.peg.579

17. Acylphosphatase (ACYP), EC 3.6.1.7
   3-Phospho-D-glyceroyl phosphate + H2O -> 3-Phospho-D-glycerate + H+ + phosphate  (cytosol)
   Genes: g.23426.CDS.473

18. Phosphoglycerate Kinase (PGK), EC 2.7.2.3
   3-Phospho-D-glycerate + ATP <-> 3-Phospho-D-glyceroyl phosphate + ADP  (cytosol)
   Genes: 480119.5.peg.1738

19. Diphosphoglyceromutase (DPGM), EC 5.4.2.4
   3-Phospho-D-glyceroyl phosphate <-> 2,3-bisphosphonato-D-glycerate(5-) + H+  (cytosol)
   Genes: g.1744.peg.983 or g.1744.peg.3305

20. D-Glyceraldehyde-3-phosphate:NADP+ oxidoreductase(phosphorylating) (GAPD_NADP)
   Glyceraldehyde 3-phosphate + NADP+ + phosphate <-> 3-Phospho-D-glyceroyl phosphate + H+ + NADPH  (cytosol)
   Genes: 480119.5.peg.2840 or 480119.5.peg.579

21. Phosphoglycerate Mutase (PGM), EC 5.4.2.1, 5.4.2.11, 5.4.2.12
   D-Glycerate 2-phosphate <-> 3-Phospho-D-glycerate  (cytosol)
   Genes: 480119.5.peg.319

22. Fructose-Bisphosphatase (FBP), EC 3.1.3.11
   D-Fructose 1,6-bisphosphate + H2O -> D-Fructose 6-phosphate + phosphate  (cytosol)
   Genes: 480119.5.peg.2900

23. beta-D-Glucose 6-phosphate ketol-isomerase (G6PI3), EC 5.3.1.9
   beta-D-glucose 6-phosphate <-> D-Fructose 6-phosphate  (cytosol)
   Genes: g.1744.peg.210

24. Phosphofructokinase (PFK), EC 2.7.1.11
   ATP + D-Fructose 6-phosphate -> ADP + D-Fructose 1,6-bisphosphate + H+  (cytosol)

25. Glucose-6-Phosphate Isomerase (PGI), EC 5.3.1.9
   D-Glucose 6-phosphate <-> D-Fructose 6-phosphate  (cytosol)
   Genes: 480119.5.peg.117

26. aldose 1-epimerase (glucose), reversible (GALM1r)
   beta D-glucose <-> D-glucose  (cytosol)
   Genes: g.1744.peg.933

27. Hexokinase (D-Glucose:ATP) (HEX1), EC 2.7.1.1, 2.7.1.2
   ATP + D-glucose -> ADP + D-Glucose 6-phosphate + H+  (cytosol)

28. alpha-D-Glucose 6-phosphate ketol-isomerase (G6PI), EC 5.1.3.15, 5.3.1.9
   D-Glucose 6-phosphate <-> beta-D-glucose 6-phosphate  (cytosol)
   Genes: g.1744.peg.210

29. Phosphoglucomutase (PGMT), EC 5.4.2.2, 5.4.2.5, 5.4.2.8
   D-Glucose 1-phosphate <-> D-Glucose 6-phosphate  (cytosol)

30. Phosphoenolpyruvate Carboxykinase (GTP) (PEPCK)
   GTP + Oxaloacetate -> CO2 + GDP + Phosphoenolpyruvate  (cytosol)
   Genes: 480119.5.peg.2972

31. Phosphofructokinase (PFK_2), EC 2.7.1.11, 2.7.1.144, 2.7.1.56
   ATP + D-Tagatose 6-phosphate -> ADP + H+ + D-Tagatose 1,6-biphosphate  (cytosol)
   Genes: unknown gene and g.1744.peg.1494